# De Novo Triacylglycerol Biosynthesis TG(18:3(6Z,9Z,12Z)/20:4(5Z,8Z,11Z,14Z)/22:5(4Z,7Z,10Z,13Z,16Z)) (SMP0024615, PW025490)

Organism: Homo sapiens
Category: Metabolic

## Summary
A triglyceride (TG, triacylglycerol, TAG, or triacylglyceride) is an ester derived from glycerol and three fatty acids. Triglycerides are the main constituents of body fat in humans and other animals, as well as vegetable fat. They are also present in the blood to enable the bidirectional transference of adipose fat and blood glucose from the liver, and are a major component of human skin oils. (Wikipedia) De novo biosynthesis of triglycerides is also known as the phosphatidic acid pathway, and it is mainly associated with the liver and adipose tissue. All membrane-localized enzymes are coloured dark green in the image. First, dihydroxyacetone phosphate (or glycerone phosphate) from glycolysis is used by the cytosolic enzyme glycerol-3-phosphate dehydrogenase [NAD(+)] to synthesize sn-glycerol 3-phosphate. Second, the mitochondrial outer membrane enzyme glycerol-3-phosphate acyltransferase esterifies an acyl-group to the sn-1 position of sn-glycerol 3-phosphate to form 1-acyl-sn-glycerol 3-phosphate (lysophosphatidic acid or LPA). The next three steps are localized to the endoplasmic reticulum membrane. The enzyme 1-acyl-sn-glycerol-3-phosphate acyltransferase converts LPA into phosphatidic acid (1,2-diacyl-sn-glycerol 3-phosphate) by esterifying an acyl-group to the sn-2 position of the glycerol backbone. Next, magnesium-dependent phosphatidate phosphatase catalyzes the conversion of phosphatidic acid into diacylglycerol. Last, the enzyme diacylglycerol O-acyltransferase synthesizes triacylglycerol from diacylglycerol and a fatty acyl-CoA.

## Proteins
Glycerol-3-phosphate acyltransferase 1, mitochondrial (GPAM, Q9HCL2); Glycerol-3-phosphate dehydrogenase [NAD(+)], cytoplasmic (GPD1, P21695); 1-acyl-sn-glycerol-3-phosphate acyltransferase alpha (AGPAT1, Q99943); Diacylglycerol O-acyltransferase 1 (DGAT1, O75907); Phosphatidate phosphatase LPIN1 (LPIN1, Q14693)

## Metabolites
Arachidonyl-CoA; Coenzyme A; DG(18:3(6Z,9Z,12Z)/20:4(5Z,8Z,11Z,14Z)/0:0); Dihydroxyacetone phosphate; Glycerol 3-phosphate; Hydrogen Ion; LPA(18:3(6Z,9Z,12Z)/0:0); NAD; NADH; Osbondoyl-CoA; PA(18:3(6Z,9Z,12Z)/20:4(5Z,8Z,11Z,14Z)); Phosphate; TG(18:3(6Z,9Z,12Z)/20:4(5Z,8Z,11Z,14Z)/22:5(4Z,7Z,10Z,13Z,16Z)); Water; gamma-Linolenoyl-CoA

## Reactions
1. NADH + Dihydroxyacetone phosphate + Hydrogen Ion => NAD + Glycerol 3-phosphate; catalysed by Glycerol-3-phosphate dehydrogenase [NAD(+)], cytoplasmic (GPD1)
2. gamma-Linolenoyl-CoA + Glycerol 3-phosphate => Coenzyme A + LPA(18:3(6Z,9Z,12Z)/0:0); catalysed by Glycerol-3-phosphate acyltransferase 1, mitochondrial (GPAM)
3. Arachidonyl-CoA + LPA(18:3(6Z,9Z,12Z)/0:0) => Coenzyme A + PA(18:3(6Z,9Z,12Z)/20:4(5Z,8Z,11Z,14Z)); catalysed by 1-acyl-sn-glycerol-3-phosphate acyltransferase alpha (AGPAT1)
4. Water + PA(18:3(6Z,9Z,12Z)/20:4(5Z,8Z,11Z,14Z)) => DG(18:3(6Z,9Z,12Z)/20:4(5Z,8Z,11Z,14Z)/0:0) + Phosphate; catalysed by Phosphatidate phosphatase LPIN1 (LPIN1)
5. Osbondoyl-CoA + DG(18:3(6Z,9Z,12Z)/20:4(5Z,8Z,11Z,14Z)/0:0) => Coenzyme A + TG(18:3(6Z,9Z,12Z)/20:4(5Z,8Z,11Z,14Z)/22:5(4Z,7Z,10Z,13Z,16Z)); catalysed by Diacylglycerol O-acyltransferase 1 (DGAT1)

## Linked pathways
Glycolysis via Dihydroxyacetone phosphate

## References
PMID 18238778, PMID 21873652, PMID 16214399, PMID 8944226, PMID 24549054, PMID 7772607, PMID 14702039, PMID 17974005